Glycolysis / Gluconeogenesis in Staphylococcus lugdunensis HKU09-01
Subsystem of KBase model GCF_000025085.1, a genome-scale metabolic model of Staphylococcus lugdunensis HKU09-01. It holds 23 reactions and 28 genes.
The model file names no subsystems; reactions are grouped by the subsystem or pathway that their identifiers have in BiGG, VMH, KEGG or MetaCyc, so a group may be only a fragment of its pathway.

- ATP + Oxaloacetate => ADP + CO2 + Phosphoenolpyruvate in the cytosol. ATP:oxaloacetate carboxy-lyase (transphosphorylating;phosphoenolpyruvate-forming) (EC 4.1.1.49), encoded by SLGD_RS05580.
- ATP + Pyruvate <=> ADP + Phosphoenolpyruvate + H+ in the cytosol. ATP:pyruvate 2-O-phosphotransferase (EC 2.7.1.40), encoded by SLGD_RS06005.
- 2-Phospho-D-glycerate <=> H2O + Phosphoenolpyruvate in the cytosol. 2-phospho-D-glycerate hydro-lyase (phosphoenolpyruvate-forming) (EC 4.2.1.11), encoded by SLGD_RS10055.
- H2O + Salicin-6P => beta-D-Glucose 6-phosphate + Saligenin in the cytosol. Salicin 6-phosphate glucohydrolase (EC 3.2.1.86), encoded by SLGD_RS01850.
- beta-D-Glucose 6-phosphate <=> D-fructose-6-phosphate in the cytosol. beta-D-Glucose 6-phosphate ketol-isomerase (EC 5.3.1.9), encoded by SLGD_RS09290.
- ATP + beta-D-Glucose <=> ADP + H+ + beta-D-Glucose 6-phosphate in the cytosol. ATP:beta-D-glucose 6-phosphotransferase (EC 2.7.1.1, 2.7.1.2), encoded by SLGD_RS06655.
- D-glucose-6-phosphate <=> beta-D-Glucose 6-phosphate in the cytosol. alpha-D-Glucose 6-phosphate ketol-isomerase (EC 5.1.3.15, 5.3.1.9), encoded by SLGD_RS09290.
- NAD + L-Lactate <=> NADH + Pyruvate + H+ in the cytosol. (S)-Lactate:NAD+ oxidoreductase (EC 1.1.1.27), encoded by SLGD_RS02220 and SLGD_RS00220.
- Pyruvate + TPP + H+ => CO2 + 2-Hydroxyethyl-ThPP in the cytosol. pyruvate:thiamin diphosphate acetaldehydetransferase (decarboxylating) (EC 1.2.4.1, 2.2.1.6, 4.1.1.1), encoded by SLGD_RS00995 or (SLGD_RS04705 and SLGD_RS04700) or SLGD_RS01930 or (SLGD_RS08720 and SLGD_RS08715).
- Lipoamide + 2-Hydroxyethyl-ThPP <=> TPP + S-Acetyldihydrolipoamide in the cytosol. 2-(alpha-Hydroxyethyl)thiamine diphosphate:lipoamide (EC 1.2.4.1), encoded by SLGD_RS08720 and SLGD_RS08715.
- TPP + Acetaldehyde <=> 2-Hydroxyethyl-ThPP in the cytosol. rxn00544 (EC 4.1.1.1), encoded by SLGD_RS00995.
- Acetyl-CoA + Dihydrolipoamide <=> CoA + S-Acetyldihydrolipoamide in the cytosol. acetyl-CoA:enzyme N6-(dihydrolipoyl)lysine S-acetyltransferase (EC 2.3.1.12), encoded by SLGD_RS08710 or SLGD_RS01135.
- H2O + Arbutin-6P => Quinol + beta-D-Glucose 6-phosphate in the cytosol. Arbutin 6-phosphate glucohydrolase (EC 3.2.1.86), encoded by SLGD_RS01850.
- 2-Phospho-D-glycerate <=> 3-Phosphoglycerate in the cytosol. 2-Phospho-D-glycerate 2,3-phosphomutase (EC 5.4.2.1, 5.4.2.11, 5.4.2.12), encoded by SLGD_RS02800 or SLGD_RS10060.
- ATP + 3-Phosphoglycerate <=> ADP + 1,3-Bisphospho-D-glycerate in the cytosol. ATP:3-phospho-D-glycerate 1-phosphotransferase (EC 2.7.2.3), encoded by SLGD_RS10070.
- NAD + Phosphate + Glyceraldehyde3-phosphate <=> NADH + H+ + 1,3-Bisphospho-D-glycerate in the cytosol. D-Glyceraldehyde-3-phosphate:NAD+ oxidoreductase(phosphorylating) (EC 1.2.1.12, 1.2.1.59), encoded by SLGD_RS10075.
- H2O + 1,3-Bisphospho-D-glycerate => Phosphate + H+ + 3-Phosphoglycerate in the cytosol. 3-Phospho-D-glyceroyl phosphate phosphohydrolase (EC 3.6.1.7), encoded by SLGD_RS07295.
- NADPH + H+ + 1,3-Bisphospho-D-glycerate => NADP + Phosphate + Glyceraldehyde3-phosphate in the cytosol. D-Glyceraldehyde-3-phosphate:NADP+ oxidoreductase(phosphorylating) (EC 1.2.1.13, 1.2.1.59), encoded by SLGD_RS06050.
- Glyceraldehyde3-phosphate <=> Glycerone-phosphate in the cytosol. D-glyceraldehyde-3-phosphate aldose-ketose-isomerase (EC 5.3.1.1), encoded by SLGD_RS10065.
- NAD + Ethanol <=> NADH + H+ + Acetaldehyde in the cytosol. Ethanol:NAD+ oxidoreductase (EC 1.1.1.1, 1.1.1.71), encoded by SLGD_RS10920.
- H2O + NAD + Acetaldehyde => NADH + Acetate + 2 H+ in the cytosol. Acetaldehyde:NAD+ oxidoreductase (EC 1.2.1.3, 1.2.1.5), encoded by SLGD_RS04380 and SLGD_RS04895.
- ATP + CoA + Acetate <=> PPi + AMP + Acetyl-CoA + H+ in the cytosol. Acetate:CoA ligase (AMP-forming) (EC 6.2.1.1), encoded by SLGD_RS05835.
- D-Glucose <=> beta-D-Glucose in the cytosol. D-glucose 1-epimerase (EC 5.1.3.3), encoded by SLGD_RS03380.

Genes: SLGD_RS05580, SLGD_RS08720, SLGD_RS08715, SLGD_RS00995, SLGD_RS06005, SLGD_RS01850, SLGD_RS10075, SLGD_RS04380, SLGD_RS04895, SLGD_RS09290, SLGD_RS02220, SLGD_RS00220, SLGD_RS10065, SLGD_RS08710, SLGD_RS01135, SLGD_RS06655, SLGD_RS10070, SLGD_RS02800, SLGD_RS10060, SLGD_RS07295, SLGD_RS10920, SLGD_RS04705, SLGD_RS04700, SLGD_RS01930, SLGD_RS10055, SLGD_RS05835, SLGD_RS06050, SLGD_RS03380